A KEGG organism pathway
Organism: Nocardia farcinica NCTC11134 (Prokaryotes > Bacteria > Actinomycetota > Nocardia)
Projected from a reference pathway through KEGG orthologs, so not all of it need apply to this organism.
Only part of this genome's gene assignments is listed here.

## Reactions
* Succinate + Quinone => Fumarate + Hydroquinone. Quinone + Succinate <=> Hydroquinone + Fumarate (R02164, EC 1.3.5.1). Catalysed by succinate dehydrogenase flavoprotein subunit: sdhA_2 (ERS450000_03169), sdhA_3 (ERS450000_04260); succinate dehydrogenase iron-sulfur subunit: sdhB (ERS450000_03170), frdB (ERS450000_04259); succinate dehydrogenase cytochrome b subunit: ERS450000_03167.
* Ubiquinone + NADH + H+ => Ubiquinol + NAD+. Ubiquinone + NADH + H+ + 4 H+ <=> Ubiquinol + NAD+ + 4 H+ (R11945, EC 7.1.1.2). Catalysed by NADH-quinone oxidoreductase subunit A: ndhC (ERS450000_01430); NADH-quinone oxidoreductase subunit B: nqo6 (ERS450000_01431); NADH-quinone oxidoreductase subunit C: nqo5 (ERS450000_01432); NADH-quinone oxidoreductase subunit D: nqo4 (ERS450000_01433); NADH-quinone oxidoreductase subunit E: nuoE (ERS450000_01434); NADH-quinone oxidoreductase subunit F: nqo1 (ERS450000_01435); NADH-quinone oxidoreductase subunit G: narB_2 (ERS450000_01436); NADH-quinone oxidoreductase subunit H: nuoH (ERS450000_01437); NADH-quinone oxidoreductase subunit J: nuoJ (ERS450000_01438); NADH-quinone oxidoreductase subunit K: nuoK (ERS450000_01439); NADH-quinone oxidoreductase subunit L: nuoL (ERS450000_01440); NADH-quinone oxidoreductase subunit M: nuoM (ERS450000_01441); NADH-quinone oxidoreductase subunit N: nuoN (ERS450000_01442).

## Other genes on the map
* appC (ERS450000_02576): Cytochrome bd-II oxidase subunit 1 [K00425; EC 7.1.1.7]
* cydA (ERS450000_03634): Cytochrome d ubiquinol oxidase subunit 1 [K00425; EC 7.1.1.7]
* appB (ERS450000_02575): Cytochrome bd-II oxidase subunit 2 [K00426; EC 7.1.1.7]
* cydB (ERS450000_03633): Cytochrome d ubiquinol oxidase subunit 2 [K00426; EC 7.1.1.7]
* ppk (ERS450000_05707): Polyphosphate kinase [K00937; EC 2.7.4.1]
* ppa (ERS450000_03851): Inorganic pyrophosphatase [K01507; EC 3.6.1.1]
* atpB (ERS450000_03052): F-type H+-transporting ATPase subunit a [K02108]
* atpF (ERS450000_03050): F-type H+-transporting ATPase subunit b [K02109]
* atpE (ERS450000_03051): F-type H+-transporting ATPase subunit c [K02110]
* atpA (ERS450000_03048): ATP synthase subunit alpha [K02111; EC 7.1.2.2, 7.2.2.1]
* atpD (ERS450000_03046): ATP synthase subunit beta [K02112; EC 7.1.2.2, 7.2.2.1]
* atpH (ERS450000_03049): F-type H+-transporting ATPase subunit delta [K02113]
* atpC (ERS450000_03045): F-type H+-transporting ATPase subunit epsilon [K02114]
* atpG (ERS450000_03047): F-type H+-transporting ATPase subunit gamma [K02115]
* ctaB (ERS450000_00484): Protoheme IX farnesyltransferase [K02257; EC 2.5.1.141]
* ctaA (ERS450000_00489): Heme A synthase [K02259; EC 1.17.99.9]
* ctaD_1 (ERS450000_02915): Cytochrome c oxidase subunit 1 [K02274; EC 7.1.1.9]
* ctaD_2 (ERS450000_05621): Cytochrome c oxidase subunit 1 [K02274; EC 7.1.1.9]
* ctaC (ERS450000_02406): Cytochrome c oxidase subunit 2 precursor [K02275; EC 7.1.1.9]
* ctaE (ERS450000_02388): Cytochrome c oxidase subunit 3 [K02276; EC 7.1.1.9]
* ndh_1 (ERS450000_00724): NADH dehydrogenase [K03885; EC 1.6.5.9]
* ndh_2 (ERS450000_01277): NADH dehydrogenase [K03885; EC 1.6.5.9]
* ERS450000_01554: NADH dehydrogenase-like protein SAV0941 [K03885; EC 1.6.5.9]
* ERS450000_01676: NADH dehydrogenase-like protein SAV0941 [K03885; EC 1.6.5.9]
* yjlD (ERS450000_04603): NADH dehydrogenase-like protein yjlD [K03885; EC 1.6.5.9]
* ndh_3 (ERS450000_05639): NADH dehydrogenase [K03885; EC 1.6.5.9]
* qcrC (ERS450000_02387): Cytochrome bc1 complex cytochrome c subunit [K03889; EC 7.1.1.8]
* aioB (ERS450000_02386): Arsenite oxidase subunit AioB precursor [K03890; EC 7.1.1.8]
* petB_1 (ERS450000_00332): Cytochrome b6 [K03891; EC 7.1.1.8]
* petB_2 (ERS450000_02385): Cytochrome b6 [K03891; EC 7.1.1.8]
* ctaF (ERS450000_02405): Cytochrome c oxidase polypeptide 4 [K27109; EC 7.1.1.9]

Name of this pathway: Oxidative phosphorylation - Nocardia farcinica NCTC11134
KEGG pathway nfr00190
Class: Metabolism > Energy metabolism

## Modules complete in this genome
* Succinate dehydrogenase, prokaryotes (M00149)
* Cytochrome bc1 complex respiratory unit (M00151)
* Cytochrome c oxidase, prokaryotes (M00155)
* F-type ATPase, prokaryotes and chloroplasts (M00157)
